Lysine biosynthesis in Prevotella sp. CAG:1092 (metagenomic species pangenome msp_0598)
Subsystem of Gut microbiome atlas model msp_0598, a genome-scale metabolic model of Prevotella sp. CAG:1092 (metagenomic species pangenome msp_0598). It holds 14 reactions.
The model file names no subsystems; reactions are grouped by the subsystem or pathway that their identifiers have in BiGG, VMH, KEGG or MetaCyc, so a group may be only a fragment of its pathway.

reaction | equation | compartment | EC | gene rule | PMID
rxn00202: 2-Hydroxybutane-1,2,4-tricarboxylate 2-oxoglutarate-lyase | H2O + Acetyl-CoA + 2-Oxoglutarate => CoA + H+ + Homocitrate | cytosol | 2.3.3.14, 4.1.3.21 | - | -
rxn01972: N6-Acetyl-LL-2,6-diaminoheptanedioate amidohydrolase | H2O + N-acetyl-LL-2,6-diaminopimelate => Acetate + LL-2,6-Diaminopimelate | cytosol | 3.5.1.47 | - | -
rxn01974: LL-2,6-Diaminoheptanedioate 2-epimerase | LL-2,6-Diaminopimelate <=> meso-2,6-Diaminopimelate | cytosol | 5.1.1.7 | - | -
rxn00313: meso-2,6-Diaminoheptanedioate carboxy-lyase | H+ + meso-2,6-Diaminopimelate => CO2 + L-Lysine | cytosol | 4.1.1.20 | - | -
rxn00510: N6-(L-1,3-Dicarboxypropyl)-L-lysine:NAD+ oxidoreductase | NADH + 2-Oxoglutarate + L-Lysine + H+ => H2O + NAD + Saccharopine | cytosol | 1.5.1.7 | - | -
rxn01991: meso-2,6-diaminoheptanedioate:NADP+ oxidoreductase (deaminating) | H2O + NADP + meso-2,6-Diaminopimelate <=> NADPH + NH3 + H+ + L-2-Amino-6-oxopimelate | cytosol | 1.4.1.16 | - | -
rxn02011: UDP-N-acetylmuramoyl-L-alanyl-D-glutamate:meso-2,6- | ATP + meso-2,6-Diaminopimelate + UDP-N-acetylmuramoyl-L-alanyl-D-glutamate => ADP + Phosphate + H+ + UDP-N-acetylmuramoyl-L-alanyl-D-gamma-glutamyl-meso-2-6-diaminopimelate | cytosol | 6.3.2.13 | - | -
rxn03164: UDP-N-acetylmuramoyl-L-alanyl-D-glutamyl-meso-2,6- | ATP + Ala-Ala + UDP-N-acetylmuramoyl-L-alanyl-D-gamma-glutamyl-meso-2-6-diaminopimelate => ADP + Phosphate + H+ + UDP-N-acetylmuramoyl-L-alanyl-D-glutamyl-6-carboxy-L-lysyl-D-alanyl- D-alanine | cytosol | 6.3.2.10, 6.3.2.15 | - | -
rxn07441: LL-2,6-diaminoheptanedioate:2-oxoglutarate aminotransferase | 2-Oxoglutarate + LL-2,6-Diaminopimelate => H2O + L-Glutamate + H+ + tetrahydrodipicolinate | cytosol | 2.6.1.83 | - | -
rxn03086: Acetyl-L,L-diaminopimelate aminotransferase | 2-Oxoglutarate + N-acetyl-LL-2,6-diaminopimelate <=> L-Glutamate + L-2-Acetamido-6-oxopimelate | cytosol | 2.6.1.- | - | -
rxn03087: N-Succinyl-L-2,6-diaminoheptanedioate:2-ocoglytarate | 2-Oxoglutarate + N-Succinyl-L-2,6-diaminopimelate <=> L-Glutamate + N-Succinyl-L-2-amino-6-oxopimelate | cytosol | 2.6.1.17 | - | -
rxn03030: Acetyl-CoA:L-2,3,4,5-tetrahydrodipicolinate N2-acetyltransferase | H2O + Acetyl-CoA + tetrahydrodipicolinate <=> CoA + L-2-Acetamido-6-oxopimelate | cytosol | 2.3.1.89 | - | -
rxn02928: 2,3,4,5-Tetrahydrodipicolinate:NAD+ oxidoreductase | NAD + tetrahydrodipicolinate <=> NADH + H+ + Dihydrodipicolinate | cytosol | 1.3.1.26 | - | -
rxn02929: 2,3,4,5-Tetrahydrodipicolinate:NADP+ oxidoreductase | NADP + tetrahydrodipicolinate <=> NADPH + H+ + Dihydrodipicolinate | cytosol | 1.3.1.26 | - | -